Purine metabolism in Enterococcus faecium Aus0085
Subsystem of 1305849.3 (emmamglass/PATHGENN), a genome-scale metabolic model of Enterococcus faecium Aus0085. It holds 78 reactions and 82 genes.
The model file names no subsystems; reactions are grouped by the subsystem or pathway that their identifiers have in BiGG, VMH, KEGG or MetaCyc, so a group may be only a fragment of its pathway.
Gene identifiers with a prefix, such as htq:FRZ44_51300, appear to be sequence matches in KEGG and can belong to other species.

- XTP + H2O => XMP + PPi + 2 H+ in the cytosol. XTP pyrophosphohydrolase (EC 3.6.1.-, 3.6.1.19, 3.6.1.66), encoded by htq:FRZ44_51300 or hadh:FRZ61_49710 or ntr:B0W44_04475 or gct:GC56T3_0826.
- H2O + NAD + IMP <=> NADH + H+ + XMP in the cytosol. IMP dehydrogenase (EC 1.1.1.205), encoded by tdn:Suden_0770 or efc:EFAU004_02855 or tpie:A7C91_05305.
- ATP + NH3 + XMP => PPi + AMP + 3 H+ + GMP in the cytosol. Gmp Synthetase (EC 6.3.4.1, 6.3.5.2), encoded by efau:EFAU085_00036 or lsz:JCM16776_0247.
- ATP + H+ + GMP <=> ADP + GDP in the cytosol. Guanylate Kinase (EC 2.7.4.8), encoded by efc:EFAU004_00900 or efau:EFAU085_02710.
- NADPH + 2 H+ + GMP => NADP + NH3 + IMP in the cytosol. Inosine-5'-Phosphate:Nadp+ Oxidoreductase (Aminating) (EC 1.6.6.8, 1.7.1.7), encoded by efc:EFAU004_01096.
- H2O + IMP <=> Phosphate + Inosine in the cytosol. 5'-AMP nucleotidase (EC 3.1.3.5, 3.1.3.99), encoded by bmet:BMMGA3_14325 or pste:PSTEL_07250 or pbd:PBOR_07540.
- H2O + Inosine <=> HYXN + beta-D-Ribofuranose in the cytosol. Inosinase (EC 3.2.2.1, 3.2.2.2), encoded by efau:EFAU085_02095.
- HYXN + PRPP => PPi + H+ + IMP in the cytosol. Hypoxanthine Phosphoribosyltransferase (EC 2.4.2.8), encoded by efc:EFAU004_02600.
- GTP + L-Aspartate + IMP => Phosphate + GDP + 2 H+ + Adenylosuccinate in the cytosol. ADENYLOSUCCINATE-SYNTHASE-RXN (EC 6.3.4.4), encoded by efc:EFAU004_00018.
- Adenylosuccinate <=> AMP + Fumarate in the cytosol. 6-N-(1,2-dicarboxyethyl)AMP AMP-lyase (EC 4.3.2.2), encoded by efc:EFAU004_01115.
- SAICAR <=> Fumarate + AICAR in the cytosol. 6-N-(1,2-Dicarboxyethyl)Amp Amp-Lyase (EC 4.3.2.2), encoded by efc:EFAU004_01115.
- 10-Formyltetrahydrofolate + AICAR <=> FAICAR + Tetrahydrofolate in the cytosol. 10-Formyltetrahydrofolate:5'-phosphoribosyl-5-amino-4- (EC 2.1.2.3), encoded by efau:EFAU085_01241.
- 10-Formyltetrahydrofolate + GAR <=> H+ + Tetrahydrofolate + N-Formyl-GAR in the cytosol. Phosphoribosylglycinamide Formyltransferase (EC 2.1.2.2), encoded by efc:EFAU004_01106.
- H2O + ATP + L-Glutamine + N-Formyl-GAR => ADP + Phosphate + L-Glutamate + H+ + 5'-Phosphoribosylformylglycinamidine in the cytosol. Phosphoribosylformylglycinamidine Synthase (EC 6.3.5.3), encoded by tnr:Thena_1233.
- 5'-Phosphoribosylformylglycinamidine + ATP <=> AIR + ADP + Phosphate + H+ in the cytosol. Phosphoribosylformylglycinamidine Cyclo-Ligase (EC 6.3.3.1), encoded by bpro:PMF13cell1_05378 or clt:CM240_2724 or efc:EFAU004_01107.
- ATP + H2CO3 + AIR => 5-phosphoribosyl-5-carboxyaminoimidazole + ADP + Phosphate + 2 H+ in the cytosol. 5-Amino-1-(5-Phospho-D-Ribosyl)Imidazole:Carbon-Dioxide Ligase (Adp-Forming) (EC 6.3.4.18), encoded by efu:HMPREF0351_11203.
- FAICAR => H2O + IMP in the cytosol. IMP 1,2-hydrolase (decyclizing) (EC 2.1.2.3, 3.5.4.10), encoded by efau:EFAU085_01241.
- HYXN + Ribose 1-phosphate => Inosine + Phosphate in the cytosol. Inosine:Phosphate Alpha-D-Ribosyltransferase (EC 2.4.2.1, 2.4.2.15), encoded by efc:EFAU004_00086 or efc:EFAU004_00085.
- HYXN + deoxyribose-1-phosphate => Deoxyinosine + Phosphate in the cytosol. Deoxyinosine:orthophosphate ribosyltransferase (EC 2.4.2.1, 2.4.2.4), encoded by efc:EFAU004_00086 or efc:EFAU004_00085.
- H2O + H+ + Adenine <=> NH3 + HYXN in the cytosol. Adenine aminohydrolase (EC 3.5.4.2), encoded by efc:EFAU004_02519.
- H2O + Guanosine <=> Guanine + beta-D-Ribofuranose in the cytosol. Guanosine ribohydrolase (EC 3.2.2.1), encoded by efau:EFAU085_02095.
- PRPP + Guanine => PPi + H+ + GMP in the cytosol. Diphosphate 5-Phospho-Alpha-D-Ribosyltransferase (EC 2.4.2.22, 2.4.2.7, 2.4.2.8), encoded by efc:EFAU004_02600 or cdf:CD630_23300 or efc:EFAU004_01013 or efc:EFAU004_01119 or syf:Synpcc7942_2454.
- H2O + GMP <=> Phosphate + Guanosine in the cytosol. 5'-AMP nucleotidase (EC 3.1.3.5), encoded by bmet:BMMGA3_14325 or pste:PSTEL_07250 or pbd:PBOR_07540.
- deoxyribose-1-phosphate + Guanine => Phosphate + Deoxyguanosine in the cytosol. Deoxyguanosine:orthophosphate ribosyltransferase (EC 2.4.2.1, 2.4.2.4), encoded by efc:EFAU004_00086 or efc:EFAU004_00085.
- H2O + dGTP <=> Deoxyguanosine + H+ + Triphosphate in the cytosol. dGTP triphosphohydrolase (EC 3.1.5.1), encoded by van:VAA_00069.
- Guanine + Ribose 1-phosphate => Guanosine + Phosphate in the cytosol. Purine Nucleoside Phosphorylase (EC 2.4.2.1, 2.4.2.15), encoded by efc:EFAU004_00086 or efc:EFAU004_00085.
- H2O + Adenosine <=> Adenine + beta-D-Ribofuranose in the cytosol. N-Ribosyladenine Ribohydrolase (EC 3.2.2.1, 3.2.2.7), encoded by efau:EFAU085_02095.
- Adenine + PRPP => PPi + AMP + H+ in the cytosol. ADENPRIBOSYLTRAN-RXN (EC 2.4.2.7, 2.4.2.8), encoded by efc:EFAU004_02600 or efc:EFAU004_01013 or syf:Synpcc7942_2454.
- Adenosine + Phosphate <=> Adenine + Ribose 1-phosphate in the cytosol. Purine Nucleoside Phosphorylase (EC 2.4.2.1), encoded by efc:EFAU004_00086 or efc:EFAU004_00085.
- Adenine + deoxyribose-1-phosphate => Phosphate + Deoxyadenosine in the cytosol. Deoxyadenosine:orthophosphate ribosyltransferase (EC 2.4.2.1), encoded by efc:EFAU004_00086 or efc:EFAU004_00085.
- ATP + Deoxyadenosine <=> ADP + H+ + dAMP in the cytosol. ATP:deoxyadenosine 5'-phosphotransferase (EC 2.7.1.76), encoded by ldb:Ldb2196 or law:LACWKB8_1816.
- dAMP + ATP + H+ <=> ADP + dADP in the cytosol. Atp:Damp Phosphotransferase (EC 2.7.4.11, 2.7.4.3), encoded by efc:EFAU004_00116.
- ADP + trdrd <=> dADP + H2O + trdox in the cytosol. 2'-Deoxyadenosine 5'-diphosphate:oxidized-thioredoxin (EC 1.17.4.1), encoded by abi:Aboo_1160 or efau:EFAU085_02521 or jpo:G7058_09485 or efc:EFAU004_02441.
- ATP + dADP <=> dATP + ADP in the cytosol. Dadp Phosphotransferase (EC 2.7.4.6), encoded by efc:EFAU004_00616.
- Phosphoenolpyruvate + H+ + dADP <=> Pyruvate + dATP in the cytosol. dATP:pyruvate 2-O-phosphotransferase (EC 2.7.1.40), encoded by efc:EFAU004_01291.
- GDP + Phosphoenolpyruvate + H+ <=> Pyruvate + GTP in the cytosol. GTP:pyruvate 2-O-phosphotransferase (EC 2.7.1.40), encoded by efc:EFAU004_01291.
- Phosphoenolpyruvate + H+ + dGDP <=> Pyruvate + dGTP in the cytosol. dATP:pyruvate O2-phosphotransferase (EC 2.7.1.40), encoded by efc:EFAU004_01291.
- dGTP + H2O => dGMP + PPi + 2 H+ in the cytosol. 2'-Deoxyguanosine 5'-triphosphate diphosphohydrolase (EC 3.6.1.-, 3.6.1.19), encoded by htq:FRZ44_51300 or hadh:FRZ61_49710 or ntr:B0W44_04475 or gct:GC56T3_0826.
- H2O + dGMP => Deoxyguanosine + Phosphate in the cytosol. 2'-Deoxyguanosine 5'-monophosphate phosphohydrolase (EC 3.1.3.5), encoded by marj:MARI_26670 or bmet:BMMGA3_14325 or pste:PSTEL_07250 or pbd:PBOR_07540.
- ATP + H+ + dGMP <=> ADP + dGDP in the cytosol. Dgmp Phosphotransferase (EC 2.7.4.12, 2.7.4.8), encoded by efc:EFAU004_00900 or efau:EFAU085_02710.
- GDP + trdrd <=> dGDP + H2O + trdox in the cytosol. 2'-Deoxyguanosine 5'-diphosphate:oxidized-thioredoxin (EC 1.17.4.1), encoded by abi:Aboo_1160 or efau:EFAU085_02521 or jpo:G7058_09485 or efc:EFAU004_02441.
- ATP + dGDP <=> ADP + dGTP in the cytosol. Dgdp Phosphotransferase (EC 2.7.4.6), encoded by efc:EFAU004_00616.
- H2O + dAMP => Deoxyadenosine + Phosphate in the cytosol. 2'-Deoxyadenosine 5'-monophosphate phosphohydrolase (EC 3.1.3.5), encoded by marj:MARI_26670 or bmet:BMMGA3_14325 or pste:PSTEL_07250 or pbd:PBOR_07540.
- H2O + AMP <=> alpha-D-Ribose 5-phosphate + Adenine in the cytosol. Amp Phosphoribohydrolase (EC 3.2.2.4), encoded by pfz:AV641_14190.
- XAN + Ribose 1-phosphate => Xanthosine + Phosphate in the cytosol. Xanthosine:Orthophosphate Ribosyltransferase (EC 2.4.2.-, 2.4.2.1), encoded by efc:EFAU004_00086 or efc:EFAU004_00085.
- H2O + Xanthosine <=> D-Ribose + XAN in the cytosol. RXN0-363 (EC 3.2.2.1, 3.2.2.8), encoded by efau:EFAU085_02095.
- XAN + PRPP => PPi + H+ + XMP in the cytosol. Xmp:Pyrophosphate Phosphoribosyltransferase (EC 2.4.2.22, 2.4.2.8), encoded by efc:EFAU004_02600 or cdf:CD630_23300 or efc:EFAU004_01119.
- H2O + ATP + L-Glutamine + XMP => PPi + AMP + L-Glutamate + 3 H+ + GMP in the cytosol. GMP synthase (EC 6.3.5.2), encoded by efau:EFAU085_00036 or lsz:JCM16776_0247.
- H2O + XMP => Phosphate + Xanthosine in the cytosol. Xanthosine 5'-Phosphate Phosphohydrolase (EC 3.1.3.5), encoded by bmet:BMMGA3_14325 or pste:PSTEL_07250 or pbd:PBOR_07540.
- GTP + H2O => GMP + PPi + 2 H+ in the cytosol. GTP diphosphohydrolase (diphosphate-forming) (EC 3.6.1.19, 3.6.1.8), encoded by htq:FRZ44_51300 or hadh:FRZ61_49710 or ntr:B0W44_04475 or gct:GC56T3_0826.
- ATP + AMP + H+ <=> 2 ADP in the cytosol. Adenylokinase (EC 2.7.4.3), encoded by efc:EFAU004_00116.
- APS + PPi => Sulfate + ATP in the cytosol. Sulfate Adenylyltransferase (EC 2.7.7.4), encoded by pmob:HG718_01310 or rpd:RPD_1153 or rpe:RPE_1761 or gak:X907_0578 or fer:FNB15_04195 or nmv:NITMOv2_0338.
- ATP + APS <=> 3-phosphoadenylylsulfate + ADP + H+ in the cytosol. Adenylylsulfate Kinase (EC 2.7.1.25), encoded by pmob:HG718_01310 or rpd:RPD_1153 or rpe:RPE_1761 or gak:X907_0578 or fer:FNB15_04195 or nmv:NITMOv2_0338.
- ATP => cAMP + PPi + H+ in the cytosol. Adenylate Cyclase, Nucleus (EC 4.6.1.1), encoded by aba:Acid345_2395 or len:LEP3755_10520 or ter:Tery_3412 or lep:Lepto7376_4199 or rhl:LPU83_pLPU83d0820 or lfs:HFV01_24045 or arp:NIES39_E02730.
- H2O + cAMP => AMP + H+ in the cytosol. Adenosine 3',5'-Phosphate 5'-Nucleotidohydrolase, Nucleus (EC 3.1.4.17, 3.1.4.53), encoded by ccoh:SAMEA4530647_0482.
- GTP => cGMP + PPi + H+ in the cytosol. Guanylate Cyclase, Nucleus (EC 4.6.1.1, 4.6.1.2), encoded by aba:Acid345_2395 or len:LEP3755_10520 or ter:Tery_3412 or lep:Lepto7376_4199 or rhl:LPU83_pLPU83d0820 or lfs:HFV01_24045 or arp:NIES39_E02730.
- H2O + ATP => ADP + Phosphate + H+ in the cytosol. 3.6.4.9-RXN (EC 3.6.1.15, 3.6.1.3, 3.6.1.5), encoded by cfm:BJL90_02685 or efau:EFAU085_01932 or efau:EFAU085_01931 or spoa:EQM13_00950 or saf:SULAZ_1426 or bon:A361_18275 or mmet:MCMEM_1083 or brd:JL11_10595 or ljh:LJP_1779 or tav:G4V39_01375 or ntr:B0W44_08030.
- ADP + 2 H+ + Carbamoylphosphate => ATP + CO2 + NH3 in the cytosol. ATP:carbamate phosphotransferase (EC 2.7.2.2), encoded by efc:EFAU004_01734.
- H2O + L-Glutamine + PRPP => 5-Phosphoribosylamine + PPi + L-Glutamate + H+ in the cytosol. Glutamine Ribosylpyrophosphate 5-Phosphate Amidotransferase (EC 2.4.2.14), encoded by efc:EFAU004_01108.
- ATP + Glycine + 5-Phosphoribosylamine => ADP + Phosphate + H+ + GAR in the cytosol. Phosphoribosylglycinamide Synthetase (EC 6.3.4.13), encoded by efc:EFAU004_01104.
- 5-Amino-4-imidazolecarboxyamide + PRPP => AICAR + PPi + H+ in the cytosol. 1-(5'-Phosphoribosyl)-5-Amino-4-Imidazolecarboxamide:Pyrophosphate Phosphoribosyltransferase (EC 2.4.2.7), encoded by efc:EFAU004_01013 or syf:Synpcc7942_2454.
- H2O + AMP => Phosphate + Adenosine in the cytosol. 5'-Nucleotidase (EC 3.1.3.5), encoded by bmet:BMMGA3_14325 or pste:PSTEL_07250 or pbd:PBOR_07540.
- ATP + IDP <=> ADP + ITP in the cytosol. ATP:IDP phosphotransferase (EC 2.7.4.6), encoded by efc:EFAU004_00616.
- ITP + H2O => IMP + PPi + 2 H+ in the cytosol. Inosine 5'-triphosphate pyrophosphohydrolase (EC 3.6.1.-, 3.6.1.19, 3.6.1.8), encoded by htq:FRZ44_51300 or hadh:FRZ61_49710 or ntr:B0W44_04475 or gct:GC56T3_0826.
- =>. ATP:ADP phosphatransferase, encoded by efc:EFAU004_00616. Closed in the default model.
- ATP + GDP <=> ADP + GTP in the cytosol. Gdp Phosphotransferase (EC 2.7.4.6), encoded by efc:EFAU004_00616.
- dIDP + ATP <=> dITP + ADP in the cytosol. Atp:Didp Phosphotransferase (EC 2.7.4.6), encoded by efc:EFAU004_00616.
- dITP + H2O => dIMP + PPi + 2 H+ in the cytosol. 2'-Deoxyinosine-5'-triphosphate pyrophosphohydrolase (EC 3.6.1.-, 3.6.1.19), encoded by htq:FRZ44_51300 or hadh:FRZ61_49710 or ntr:B0W44_04475 or gct:GC56T3_0826.
- 5'-Phosphoribosyl-4-carboxy-5-aminoimidazole + ATP + L-Aspartate => SAICAR + ADP + Phosphate + 2 H+ in the cytosol. Phosphoribosylaminoimidazole-Succinocarboxamide Synthetase (EC 6.3.2.6), encoded by efc:EFAU004_01112.
- ATP + GTP <=> AMP + 2 H+ + Guanosine 5'-triphosphate,3'-diphosphate in the cytosol. Gtp Diphosphokinase (EC 2.7.6.5), encoded by efc:EFAU004_02477 or efc:EFAU004_02500.
- Guanosine 5'-triphosphate,3'-diphosphate + H2O => Guanosine 3',5'-bis(diphosphate) + Phosphate + H+ in the cytosol. Guanosine-5'-Triphosphate,3'-Diphosphate Pyrophosphatase (EC 3.6.1.11, 3.6.1.40), encoded by tav:G4V39_10830.
- H2O + Guanosine 3',5'-bis(diphosphate) => PPi + GDP in the cytosol. Guanosine-3',5'-bis(diphosphate) 3'-pyrophosphohydrolase (EC 3.1.7.2), encoded by efc:EFAU004_02500.
- 5'-Phosphoribosyl-4-carboxy-5-aminoimidazole => 5-phosphoribosyl-5-carboxyaminoimidazole + H+ in the cytosol. 5-carboxyamino-1-(5-phospho-D-ribosyl)imidazole carboxymutase (EC 5.4.99.18), encoded by efu:HMPREF0351_11202.
- ATP + APS => Sulfate + H+ + AppppA in the cytosol. APS:ATP adenylyltransferase (EC 2.7.7.53), encoded by mmal:CKJ54_13250.
- AppppA + H2O <=> 2 ADP in the cytosol. Bis(5'-Nucleosyl)-Tetraphosphatase (Symmetrical) (EC 3.6.1.41), encoded by oih:OB1223.
- ATP + ADP => Phosphate + H+ + AppppA in the cytosol. ADP:ATP adenylyltransferase (EC 2.7.7.53), encoded by mmal:CKJ54_13250.
- Urate + NADH + O2 + H+ => 5-Hydroxyisourate + H2O + NAD in the cytosol. Urate,Nadh:Oxygen Oxidoreductase (5-Hydroxyisourate Forming) (EC 1.14.13.113), encoded by kgy:EHF36_08190.
- ADPribose + H2O => AMP + 2 H+ + ribose-5-phosphate in the cytosol. Adp-Ribose Pyrophosphatase (EC 3.6.1.-, 3.6.1.13, 3.6.1.21), encoded by efu:HMPREF0351_10543.

Genes: htq:FRZ44_51300, hadh:FRZ61_49710, ntr:B0W44_04475, gct:GC56T3_0826, abi:Aboo_1160, efau:EFAU085_02521, jpo:G7058_09485, efc:EFAU004_02441, efc:EFAU004_00116, pmob:HG718_01310, rpd:RPD_1153, rpe:RPE_1761, gak:X907_0578, fer:FNB15_04195, nmv:NITMOv2_0338, aba:Acid345_2395, len:LEP3755_10520, ter:Tery_3412, lep:Lepto7376_4199, rhl:LPU83_pLPU83d0820, lfs:HFV01_24045, arp:NIES39_E02730, marj:MARI_26670, bmet:BMMGA3_14325, pste:PSTEL_07250, pbd:PBOR_07540, tav:G4V39_10830, oih:OB1223, cfm:BJL90_02685, efau:EFAU085_01932, efau:EFAU085_01931, spoa:EQM13_00950, saf:SULAZ_1426, bon:A361_18275, mmet:MCMEM_1083, brd:JL11_10595, ljh:LJP_1779, tav:G4V39_01375, ntr:B0W44_08030, tdn:Suden_0770, efc:EFAU004_02855, tpie:A7C91_05305, bpro:PMF13cell1_05378, clt:CM240_2724, efc:EFAU004_01107, efc:EFAU004_02600, efc:EFAU004_01013, syf:Synpcc7942_2454, cdf:CD630_23300, efc:EFAU004_01119, ldb:Ldb2196, law:LACWKB8_1816, efc:EFAU004_00086, efc:EFAU004_00085, efc:EFAU004_00900, efau:EFAU085_02710, efc:EFAU004_01734, efc:EFAU004_01108, efc:EFAU004_01096, efau:EFAU085_00036, lsz:JCM16776_0247, efc:EFAU004_00616, pfz:AV641_14190, efc:EFAU004_01112, efc:EFAU004_02477, efc:EFAU004_02500, ccoh:SAMEA4530647_0482, efau:EFAU085_01241, efu:HMPREF0351_11202, efc:EFAU004_01115, efu:HMPREF0351_11203, mmal:CKJ54_13250, efau:EFAU085_02095, van:VAA_00069, efc:EFAU004_01106, kgy:EHF36_08190, efc:EFAU004_00018, efc:EFAU004_01291, tnr:Thena_1233, efc:EFAU004_01104, efc:EFAU004_02519, efu:HMPREF0351_10543